ubiquinol-6 biosynthesis from 4-hydroxybenzoate (eukaryotic) in an organism or community that the file does not name
Subsystem of filtered-Reactions.tbl (DriesClose/Validation-PaRMMoSaHN), a genome-scale metabolic model of an organism or community that the file does not name. It holds 4 reactions and 1 gene.

1. rxn03391, EC 2.1.1.201
   S-Adenosyl-L-methionine + 2-Hexaprenyl-6-methoxy-1,4-benzoquinone -> H+ + S-Adenosyl-homocysteine + 2-Hexaprenyl-3-methyl-6-methoxy-1,4-benzoquinone  (cytosol)
   Genes: KDHFCO_03975

2. rxn03397_c0, EC 2.1.1.201
   S-Adenosyl-L-methionine + 2-Octaprenyl-6-methoxy-1,4-benzoquinone -> H+ + S-Adenosyl-homocysteine + 2-Octaprenyl-3-methyl-6-methoxy-1,4-benzoquinone  (cytosol)
   Genes: KDHFCO_03975

3. 2-Octaprenyl-6-methoxy-benzoquinol methylase, EC 2.1.1.201
   S-Adenosyl-L-methionine + 2-Octaprenyl-6-methoxy-1,4-benzoquinol -> H+ + S-Adenosyl-homocysteine + 2-Octaprenyl3-methyl-6-methoxy- 1,4-benzoquinol  (cytosol)
   Genes: KDHFCO_03975

4. R08774, EC 2.1.1.201
   S-Adenosyl-L-methionine + 2-Polyprenyl-6-methoxy-1,4-benzoquinone -> H+ + S-Adenosyl-homocysteine + 2-Polyprenyl-3-methyl-6-methoxy-1,4-benzoquinone  (cytosol)
   Genes: KDHFCO_03975